One subsystem of blankName (SysBioChalmers/Yarrowia_Multifactor), a genome-scale metabolic model of Yarrowia lipolytica CLIB122: 60 reactions.

1. ADP transport
   ADP [cytoplasm] -> ADP [nucleus]

2. ADP transport (reversible)
   ADP [nucleus] -> ADP [cytoplasm]

3. AMP transport
   AMP [nucleus] -> AMP [cytoplasm]

4. AMP transport (reversible)
   AMP [cytoplasm] -> AMP [nucleus]

5. ATP diffusion
   ATP [cytoplasm] -> ATP [nucleus]

6. ATP diffusion (reversible)
   ATP [nucleus] -> ATP [cytoplasm]

7. bicarbonate formation
   CO2 + H2O -> bicarbonate + H+_p+1  (nucleus)

8. bicarbonate formation (reversible)
   bicarbonate [nucleus] + H+_p+1 [nucleus] + 0.826397 prot_standard [cytoplasm] -> CO2 [nucleus] + H2O [nucleus]

9. bicarbonate transport (reversible)
   bicarbonate [nucleus] -> bicarbonate [cytoplasm]

10. bicarbonate transport
   bicarbonate [cytoplasm] -> bicarbonate [nucleus]

11. H+ diffusion (reversible)
   H+_p+1 [nucleus] -> H+_p+1 [cytoplasm]

12. H+ diffusion
   H+_p+1 [cytoplasm] -> H+_p+1 [nucleus]

13. CO2 transport
   CO2 [nucleus] -> CO2 [cytoplasm]

14. CO2 transport (reversible)
   CO2 [cytoplasm] -> CO2 [nucleus]

15. coenzyme A transport
   CoA [cytoplasm] -> CoA [nucleus]

16. coenzyme A transport (reversible)
   CoA [nucleus] -> CoA [cytoplasm]

17. GDP transport
   GDP [cytoplasm] -> GDP [nucleus]

18. GDP transport (reversible)
   GDP [nucleus] -> GDP [cytoplasm]

19. hydrogen peroxide transport
   hydrogen peroxide [cytoplasm] -> hydrogen peroxide [nucleus]

20. hydrogen peroxide transport (reversible)
   hydrogen peroxide [nucleus] -> hydrogen peroxide [cytoplasm]

21. water diffusion
   H2O [cytoplasm] -> H2O [nucleus]

22. water diffusion (reversible)
   H2O [nucleus] -> H2O [cytoplasm]

23. 1D-myo-inositol 1,3,4,5,6-pentakisphosphate diffusion
   myo-inositol 1,3,4,5,6-pentakisphosphate [cytoplasm] -> myo-inositol 1,3,4,5,6-pentakisphosphate [nucleus]

24. 1D-myo-inositol 1,3,4,5,6-pentakisphosphate diffusion (reversible)
   myo-inositol 1,3,4,5,6-pentakisphosphate [nucleus] -> myo-inositol 1,3,4,5,6-pentakisphosphate [cytoplasm]

25. 2-oxoglutarate transport
   2-oxoglutarate [cytoplasm] -> 2-oxoglutarate [nucleus]

26. 2-oxoglutarate transport (reversible)
   2-oxoglutarate [nucleus] -> 2-oxoglutarate [cytoplasm]

27. acetate transport
   acetate [cytoplasm] -> acetate [nucleus]

28. acetate transport (reversible)
   acetate [nucleus] -> acetate [cytoplasm]

29. acetyl-CoA transport
   acetyl-CoA [cytoplasm] -> acetyl-CoA [nucleus]

30. acetyl-CoA transport (reversible)
   acetyl-CoA [nucleus] -> acetyl-CoA [cytoplasm]

31. CDP transport
   CDP [cytoplasm] -> CDP [nucleus]

32. CDP transport (reversible)
   CDP [nucleus] -> CDP [cytoplasm]

33. dADP transport
   dADP [cytoplasm] -> dADP [nucleus]

34. dADP transport (reversible)
   dADP [nucleus] -> dADP [cytoplasm]

35. dCDP transport
   dCDP [cytoplasm] -> dCDP [nucleus]

36. dCDP transport (reversible)
   dCDP [nucleus] -> dCDP [cytoplasm]

37. deamino-NAD+ diffusion
   deamido-NAD(+) [cytoplasm] -> deamido-NAD(+) [nucleus]

38. deamino-NAD+ diffusion (reversible)
   deamido-NAD(+) [nucleus] -> deamido-NAD(+) [cytoplasm]

39. dGDP transport
   dGDP [cytoplasm] -> dGDP [nucleus]

40. dGDP transport (reversible)
   dGDP [nucleus] -> dGDP [cytoplasm]

41. dUDP diffusion
   dUDP [cytoplasm] -> dUDP [nucleus]

42. dUDP diffusion (reversible)
   dUDP [nucleus] -> dUDP [cytoplasm]

43. dUMP transport
   dUMP [cytoplasm] -> dUMP [nucleus]

44. dUMP transport (reversible)
   dUMP [nucleus] -> dUMP [cytoplasm]

45. inositol hexakisphosphate transport
   myo-inositol hexakisphosphate [cytoplasm] -> myo-inositol hexakisphosphate [nucleus]

46. inositol hexakisphosphate transport (reversible)
   myo-inositol hexakisphosphate [nucleus] -> myo-inositol hexakisphosphate [cytoplasm]

47. L-glutamate transport
   L-glutamate [cytoplasm] -> L-glutamate [nucleus]

48. L-glutamate transport (reversible)
   L-glutamate [nucleus] -> L-glutamate [cytoplasm]

49. L-glutamine transport
   L-glutamine [cytoplasm] -> L-glutamine [nucleus]

50. L-glutamine transport (reversible)
   L-glutamine [nucleus] -> L-glutamine [cytoplasm]

51. nicotinamide diffusion
   nicotinamide [cytoplasm] -> nicotinamide [nucleus]

52. nicotinamide diffusion (reversible)
   nicotinamide [nucleus] -> nicotinamide [cytoplasm]

53. NMN transport
   NMN [cytoplasm] -> NMN [nucleus]

54. NMN transport (reversible)
   NMN [nucleus] -> NMN [cytoplasm]

55. UMP transport
   UMP [cytoplasm] -> UMP [nucleus]

56. UMP transport (reversible)
   UMP [nucleus] -> UMP [cytoplasm]

57. 1-phosphatidyl-1D-myo-inositol 4,5-bisphosphate transport, nucleus-cytoplasm
   1-phosphatidyl-1D-myo-inositol 4,5-bisphosphate [nucleus] -> 1-phosphatidyl-1D-myo-inositol 4,5-bisphosphate [cytoplasm]

58. 1-phosphatidyl-1D-myo-inositol 4,5-bisphosphate transport, nucleus-cytoplasm (reversible)
   1-phosphatidyl-1D-myo-inositol 4,5-bisphosphate [cytoplasm] -> 1-phosphatidyl-1D-myo-inositol 4,5-bisphosphate [nucleus]

59. diglyceride transport, nucleus-cytoplasm
   diglyceride [nucleus] -> diglyceride [cytoplasm]

60. diglyceride transport, nucleus-cytoplasm (reversible)
   diglyceride [cytoplasm] -> diglyceride [nucleus]

Subsystem: Transport, nucleus